One subsystem of Path2Models BMID000000140765, a genome-scale metabolic model of Agrobacterium tumefaciens (strain C58 / ATCC 33970): 10 reactions and 6 genes.
The model assigns no subsystems; reactions are grouped by the KEGG pathway of their KEGG reaction, so a group may be only a fragment of its pathway. Arrows are two-way because the pipeline did not curate directions.

1. 5,10-Methylenetetrahydrofolate:glycine hydroxymethyltransferase, EC 2.1.2.1
   (6R)-5,10-methylenetetrahydrofolate + H2O + glycine <-> L-serine + (6S)-5,6,7,8-tetrahydrofolate  (intracellular)
   Genes: glyA or glyA or gcvT
   KEGG R00945

2. (5-Glutamyl)-peptide:amino-acid 5-glutamyltransferase, EC 2.3.2.2
   H2O + gamma-Glutamyl-beta-cyanoalanine <-> H(+) + 3-cyano-L-alaninate + L-glutamate  (intracellular)
   Genes: ATU_RS22155 or ggt
   KEGG R03970

3. gamma-Glutamyl-beta-aminopropiononitrile amidohydrolase, EC 2.3.2.2
   H2O + gamma-glutamyl-beta-aminopropiononitrile <-> β-aminopropionitrile + L-glutamate  (intracellular)
   Genes: ATU_RS22155 or ggt
   KEGG R03971

4. RXN-5341.c, EC 3.2.1.21
   H2O + linamarin <-> beta-D-glucose + 2-hydroxy-2-methylpropanenitrile  (intracellular)
   Genes: ATU_RS21030
   KEGG R10040

5. RXN-9674.c, EC 3.2.1.21
   beta-D-glucose + (2R)-2-hydroxy-2-methylbutanenitrile <-> lotaustralin + H2O  (intracellular)
   Genes: ATU_RS21030
   KEGG R10039

6. RXN-9588.c, EC 3.2.1.-, 3.2.1.21
   H2O + dhurrin <-> beta-D-glucose + (S)-4-hydroxymandelonitrile  (intracellular)
   Genes: ATU_RS21030
   KEGG R10035

7. amygdalin beta-glucosidase, EC 3.2.1.117, 3.2.1.21
   H2O + (R)-amygdalin <-> (R)-prunasin + D-glucopyranose  (intracellular)
   Genes: ATU_RS21030
   KEGG R02985

8. (R)-Prunasin beta-D-glucohydrolase, EC 3.2.1.118, 3.2.1.21
   H2O + (R)-prunasin <-> mandelonitrile + D-glucopyranose  (intracellular)
   Genes: ATU_RS21030
   KEGG R02558

9. L-Asparagine amidohydrolase, EC 3.5.1.1, 3.5.1.38, 3.5.5.4
   NH4(+) + L-aspartate(1-) <-> L-asparagine zwitterion + H2O  (intracellular)
   Genes: ATU_RS17645
   KEGG R00485

10. L-aspartate:ammonia ligase (AMP-forming), EC 6.3.1.1, 6.3.5.4
   H(+) + diphosphate(3-) + AMP + L-asparagine zwitterion <-> NH4(+) + ATP + L-aspartate(1-)  (intracellular)
   Genes: ATU_RS17645
   KEGG R00483

Genes: ATU_RS17645, glyA, gcvT, ATU_RS22155, ggt, ATU_RS21030

Subsystem: Cyanoamino acid metabolism